Purine synthesis in Salmonella enterica subsp enterica serovar Enteritidis str 596866 70
Subsystem of AGORA2 Salmonella enterica subsp enterica serovar Enteritidis str 596866 70, a genome-scale metabolic model of Salmonella enterica subsp enterica serovar Enteritidis str 596866 70, version 2.01. It holds 13 reactions and 12 genes.

reaction | equation | compartment | EC | gene rule | PMID
adenylsuccinate lyase | N6-(1,2-Dicarboxyethyl)-AMP <=> AMP + Fumarate | cytosol | 4.3.2.2 | SEEE6670_RS34570 | -
adenylosuccinate lyase | (S)-2-[5-Amino-1-(5-phospho-D-ribosyl)imidazole-4-carboxamido]succinate <=> 5-Amino-1-(5-Phospho-D-ribosyl)imidazole-4-carboxamide + Fumarate | cytosol | 4.3.2.2 | SEEE6670_RS34570 | -
Phosphoribosylaminoimidazolecarboxamide Formyltransferase | 10-Formyltetrahydrofolate + 5-Amino-1-(5-Phospho-D-ribosyl)imidazole-4-carboxamide <=> 5-Formamido-1-(5-phospho-D-ribosyl)imidazole-4-carboxamide + 5,6,7,8-Tetrahydrofolate | cytosol | 2.1.2.3 | 910415.3.3327_12.peg | -
IMP Cyclohydrolase | Water + IMP <=> 5-Formamido-1-(5-phospho-D-ribosyl)imidazole-4-carboxamide | cytosol | 2.1.2.3, 3.5.4.10 | 910415.3.3327_12.peg | -
Glutamine Phosphoribosyldiphosphate Amidotransferase | L-glutamine + Water + 5-Phospho-alpha-D-ribose 1-diphosphate => L-glutamate + Diphosphate + 5-Phospho-beta-D-ribosylamine | cytosol | 2.4.2.14 | 910415.3.277.peg | -
phosphoribosylglycinamide synthetase | ATP + Glycine + 5-Phospho-beta-D-ribosylamine => ADP + N1-(5-Phospho-D-ribosyl)glycinamide + proton + hydrogenphosphate | cytosol | 6.3.4.13 | 910415.3.3326.peg | -
phosphoribosylglycinamide formyltransferase, irreversible | 10-Formyltetrahydrofolate + N1-(5-Phospho-D-ribosyl)glycinamide => N2-Formyl-N1-(5-phospho-D-ribosyl)glycinamide + proton + 5,6,7,8-Tetrahydrofolate | cytosol | 2.1.2.2 | 910415.3.3786_4.peg or 910415.3.546_3.peg | -
Phosphoribosylformylglycinamidine Synthase | ATP + N2-Formyl-N1-(5-phospho-D-ribosyl)glycinamide + L-glutamine + Water => ADP + 2-(Formamido)-N1-(5-phospho-D-ribosyl)acetamidine + L-glutamate + proton + hydrogenphosphate | cytosol | 6.3.5.3 | 910415.3.477_5_6.peg or 910415.3.477_5_6.peg | -
phosphoribosylaminoimidazole synthase | ATP + 2-(Formamido)-N1-(5-phospho-D-ribosyl)acetamidine => ADP + 5-amino-1-(5-phospho-D-ribosyl)imidazole + 2 proton + hydrogenphosphate | cytosol | 6.3.3.1 | 910415.3.547_8.peg | -
Phosphoribosylaminoimidazole carboxylase | 5-amino-1-(5-phospho-D-ribosyl)imidazole + ATP + Bicarbonate => 5-amino-1-(5-phospho-D-ribosyl)imidazole-4-carboxylate + ADP + proton + hydrogenphosphate | cytosol | 4.1.1.21 | 910415.3.4448_15.peg | -
phosphoribosylaminoimidazolesuccinocarboxamide synthase | 5-amino-1-(5-phospho-D-ribosyl)imidazole-4-carboxylate + L-aspartate + ATP => (S)-2-[5-Amino-1-(5-phospho-D-ribosyl)imidazole-4-carboxamido]succinate + ADP + proton + hydrogenphosphate | cytosol | 6.3.2.6 | 910415.3.562_10.peg | -
GAR transformylase-T | ATP + Formate + N1-(5-Phospho-D-ribosyl)glycinamide => ADP + N2-Formyl-N1-(5-phospho-D-ribosyl)glycinamide + proton + hydrogenphosphate | cytosol | 2.1.2.- | SEEE6670_RS41650 | -
Insosine Kinase | ATP + Inosine => ADP + proton + IMP | cytosol | 2.7.1.73 | SEEE6670_RS44900 | -

Genes: SEEE6670_RS34570, 910415.3.3327_12.peg, 910415.3.4448_15.peg, 910415.3.3786_4.peg, 910415.3.546_3.peg, SEEE6670_RS41650, 910415.3.277.peg, SEEE6670_RS44900, 910415.3.3326.peg, 910415.3.547_8.peg, 910415.3.562_10.peg, 910415.3.477_5_6.peg